Cardiolipin Biosynthesis CL(18:0/22:5(7Z,10Z,13Z,16Z,19Z)/16:1(9Z)/22:6(4Z,7Z,10Z,13Z,16Z,19Z)) (SMP0651385)

Organism: Rattus norvegicus
Category: Metabolite Pathway / Metabolic

Description:
Cardiolipin (CL) is an important component of the inner mitochondrial membrane where it constitutes about 20% of the total lipid composition. It is essential for the optimal function of numerous enzymes that are involved in mitochondrial energy metabolism (Wikipedia). Cardiolipin biosynthesis occurs mainly in the mitochondria, but there also exists an alternative synthesis route for CDP-diacylglycerol that takes place in the endoplasmic reticulum. This second route may supplement this pathway. All membrane-localized enzymes are coloured dark green in the image. First, dihydroxyacetone phosphate (or glycerone phosphate) from glycolysis is used by the cytosolic enzyme glycerol-3-phosphate dehydrogenase [NAD(+)] to synthesize sn-glycerol 3-phosphate. Second, the mitochondrial outer membrane enzyme glycerol-3-phosphate acyltransferase esterifies an acyl-group to the sn-1 position of sn-glycerol 3-phosphate to form 1-acyl-sn-glycerol 3-phosphate (lysophosphatidic acid or LPA). Third, the enzyme 1-acyl-sn-glycerol-3-phosphate acyltransferase converts LPA into phosphatidic acid (PA or 1,2-diacyl-sn-glycerol 3-phosphate) by esterifying an acyl-group to the sn-2 position of the glycerol backbone. PA is then transferred to the inner mitochondrial membrane to continue cardiolipin synthesis. Fourth, magnesium-dependent phosphatidate cytidylyltransferase catalyzes the conversion of PA into CDP-diacylglycerol. Fifth, CDP-diacylglycerol--glycerol-3-phosphate 3-phosphatidyltransferase synthesizes phosphatidylglycerophosphate (PGP). Sixth, phosphatidylglycerophosphatase and protein-tyrosine phosphatase dephosphorylates PGP to form phosphatidylglycerol (PG). Last, cardiolipin synthase catalyzes the synthesis of cardiolipin by transferring a phosphatidyl group from a second CDP-diacylglycerol to PG. It requires a divalent metal cation cofactor.

References:
PMID 15057822, PMID 22673903, PMID 15489334, PMID 15632090